bin77.mdl (vicru93/Community-scale-metabolic-modelling-in-AD): Glycolysis / Gluconeogenesis
Organism: an organism or community that the file does not name
14 reactions and 42 genes.
The model file names no subsystems; reactions are grouped by the subsystem or pathway that their identifiers have in BiGG, VMH, KEGG or MetaCyc, so a group may be only a fragment of its pathway.

reaction | equation | compartment | EC | gene rule | PMID
ATP:oxaloacetate carboxy-lyase (transphosphorylating;phosphoenolpyruvate-forming) | ATP + Oxaloacetate → ADP + CO2 + Phosphoenolpyruvate | cytosol | 4.1.1.49 | bin77.fa_assembly.RAST.CDS.253 and bin77.fa_assembly.RAST.CDS.253_mRNA | -
ATP:pyruvate 2-O-phosphotransferase | ADP + Phosphoenolpyruvate + H+ → ATP + Pyruvate | cytosol | 2.7.1.40 | bin77.fa_assembly.RAST.CDS.1010_mRNA and bin77.fa_assembly.RAST.CDS.1010 | -
pyruvate:thiamin diphosphate acetaldehydetransferase (decarboxylating) | Pyruvate + TPP + H+ → CO2 + 2-Hydroxyethyl-ThPP | cytosol | 4.1.1.1, 2.2.1.6, 1.2.4.1 | bin77.fa_assembly.RAST.CDS.1426 and bin77.fa_assembly.RAST.CDS.1426_mRNA | -
pyruvate:ferredoxin 2-oxidoreductase (CoA-acetylating) | CoA + Pyruvate + 2 Oxidizedferredoxin → CO2 + Acetyl-CoA + H+ + 2 Reducedferredoxin | cytosol | 1.2.7.1, 1.2.7.- | (bin77.fa_assembly.RAST.CDS.1541 and bin77.fa_assembly.RAST.CDS.1540_mRNA and bin77.fa_assembly.RAST.CDS.1540 and bin77.fa_assembly.RAST.CDS.1541_mRNA) or (bin77.fa_assembly.RAST.CDS.348 and bin77.fa_assembly.RAST.CDS.398 and bin77.fa_assembly.RAST.CDS.261 and bin77.fa_assembly.RAST.CDS.1324) or (bin77.fa_assembly.RAST.CDS.399 and bin77.fa_assembly.RAST.CDS.349 and bin77.fa_assembly.RAST.CDS.260) or (bin77.fa_assembly.RAST.CDS.259 and bin77.fa_assembly.RAST.CDS.348 and bin77.fa_assembly.RAST.CDS.400) | -
Acetate:CoA ligase (ADP-forming) | ADP + Phosphate + Acetyl-CoA → ATP + CoA + Acetate | cytosol | 6.2.1.13 | bin77.fa_assembly.RAST.CDS.358 and bin77.fa_assembly.RAST.CDS.358_mRNA | -
2-phospho-D-glycerate hydro-lyase (phosphoenolpyruvate-forming) | 2-Phospho-D-glycerate ⇌ H2O + Phosphoenolpyruvate | cytosol | 4.2.1.11 | bin77.fa_assembly.RAST.CDS.107 and bin77.fa_assembly.RAST.CDS.107_mRNA | -
D-Glyceraldehyde-3-phosphate:NAD+ oxidoreductase(phosphorylating) | NAD + Phosphate + Glyceraldehyde3-phosphate ⇌ NADH + H+ + 1,3-Bisphospho-D-glycerate | cytosol | 1.2.1.12, 1.2.1.59 | bin77.fa_assembly.RAST.CDS.194 and bin77.fa_assembly.RAST.CDS.1022 and bin77.fa_assembly.RAST.CDS.195 and bin77.fa_assembly.RAST.CDS.194_mRNA and bin77.fa_assembly.RAST.CDS.195_mRNA and bin77.fa_assembly.RAST.CDS.1022_mRNA | -
ATP:3-phospho-D-glycerate 1-phosphotransferase | ATP + 3-Phosphoglycerate ⇌ ADP + 1,3-Bisphospho-D-glycerate | cytosol | 2.7.2.3 | bin77.fa_assembly.RAST.CDS.827 and bin77.fa_assembly.RAST.CDS.827_mRNA | -
3-Phospho-D-glyceroyl phosphate phosphohydrolase | H2O + 1,3-Bisphospho-D-glycerate → Phosphate + H+ + 3-Phosphoglycerate | cytosol | 3.6.1.7 | bin77.fa_assembly.RAST.CDS.866 | -
2-Phospho-D-glycerate 2,3-phosphomutase | 2-Phospho-D-glycerate ⇌ 3-Phosphoglycerate | cytosol | 5.4.2.11, 5.4.2.1, 5.4.2.12 | bin77.fa_assembly.RAST.CDS.294 and bin77.fa_assembly.RAST.CDS.294_mRNA | -
D-glyceraldehyde-3-phosphate aldose-ketose-isomerase | Glyceraldehyde3-phosphate ⇌ Glycerone-phosphate | cytosol | 5.3.1.1 | bin77.fa_assembly.RAST.CDS.828_mRNA and bin77.fa_assembly.RAST.CDS.828 | -
glycogen synthase (ADPGlc) | ADPglucose + glycogen(n-1) ⇌ ADP + Glycogen | cytosol | 2.4.1.21 | bin77.fa_assembly.RAST.CDS.701 and bin77.fa_assembly.RAST.CDS.701_mRNA | -
Ethanol:NAD+ oxidoreductase | NAD + Ethanol ⇌ NADH + H+ + Acetaldehyde | cytosol | 1.1.1.71, 1.1.1.1 | bin77.fa_assembly.RAST.CDS.755 and bin77.fa_assembly.RAST.CDS.755_mRNA | -
D-glucose-6-phosphate aldose-ketose-isomerase | D-glucose-6-phosphate ⇌ D-fructose-6-phosphate | cytosol | 5.3.1.9 | bin77.fa_assembly.RAST.CDS.853_mRNA and bin77.fa_assembly.RAST.CDS.853 | -